matlab (LabFisUFV/lista-GEM): Lysine degradation
Organism: an organism or community that the file does not name
18 reactions and 21 genes.
The model file names no subsystems; reactions are grouped by the subsystem or pathway that their identifiers have in BiGG, VMH, KEGG or MetaCyc, so a group may be only a fragment of its pathway.

1. acetyl-CoA C-acetyltransferase, EC 2.3.1.9
   2 acetyl-CoA => acetoacetyl-CoA + CoA  (cytoplasm)
   Genes: ODQ70042.1 or ODQ73140.1 or ODQ74452.1 or ODQ76795.1
   Note: Included by getModelFromHomology

2. acetyl-CoA C-acetyltransferase, EC 2.3.1.9
   2 acetyl-CoA => acetoacetyl-CoA + CoA  (mitochondrion)
   Genes: ODQ70042.1 or ODQ73140.1 or ODQ74452.1 or ODQ76795.1
   Note: Included by getModelFromHomology

3. aldehyde dehydrogenase (acetylaldehyde, NAD), EC 1.2.1.5
   acetaldehyde + H2O + NAD => acetate + 2 H+ + NADH  (mitochondrion)
   Genes: ODQ69191.1 or ODQ69510.1 or ODQ70419.1 or ODQ71777.1 or ODQ72007.1 or ODQ73381.1 or ODQ75322.1 or ODQ69510.1 or ODQ70419.1 or ODQ72007.1 or ODQ73381.1 or ODQ75322.1 or ODQ69191.1 or ODQ69510.1 or ODQ70419.1 or ODQ72007.1 or ODQ73381.1 or ODQ75322.1 or ODQ69191.1 or ODQ69510.1 or ODQ70419.1 or ODQ72007.1 or ODQ73381.1 or ODQ75322.1
   Note: Included by getModelFromHomology

4. aldehyde dehydrogenase (acetylaldehyde, NADP), EC 1.2.1.5
   acetaldehyde + H2O + NADP(+) => acetate + 2 H+ + NADPH  (mitochondrion)
   Genes: ODQ69191.1 or ODQ69510.1 or ODQ70419.1 or ODQ71777.1 or ODQ72007.1 or ODQ73381.1 or ODQ75322.1 or ODQ69510.1 or ODQ70419.1 or ODQ72007.1 or ODQ73381.1 or ODQ75322.1 or ODQ69191.1 or ODQ69510.1 or ODQ70419.1 or ODQ72007.1 or ODQ73381.1 or ODQ75322.1 or ODQ69191.1 or ODQ69510.1 or ODQ70419.1 or ODQ72007.1 or ODQ73381.1 or ODQ75322.1
   Note: Included by getModelFromHomology

5. aldehyde dehydrogenase (indole-3-acetaldehyde, NAD), EC 1.2.1.5
   H2O + indol-3-ylacetaldehyde + NAD => 2 H+ + indole-3-acetate + NADH  (mitochondrion)
   Genes: ODQ69191.1 or ODQ69510.1 or ODQ70419.1 or ODQ71777.1 or ODQ72007.1 or ODQ73381.1 or ODQ75322.1 or ODQ69510.1 or ODQ70419.1 or ODQ72007.1 or ODQ73381.1 or ODQ75322.1 or ODQ69191.1 or ODQ69510.1 or ODQ70419.1 or ODQ72007.1 or ODQ73381.1 or ODQ75322.1 or ODQ69191.1 or ODQ69510.1 or ODQ70419.1 or ODQ72007.1 or ODQ73381.1 or ODQ75322.1
   Note: Included by getModelFromHomology

6. aldehyde dehydrogenase (indole-3-acetaldehyde, NADP), EC 1.2.1.5
   H2O + indol-3-ylacetaldehyde + NADP(+) => 2 H+ + indole-3-acetate + NADPH  (mitochondrion)
   Genes: ODQ69191.1 or ODQ69510.1 or ODQ70419.1 or ODQ71777.1 or ODQ72007.1 or ODQ73381.1 or ODQ75322.1 or ODQ69510.1 or ODQ70419.1 or ODQ72007.1 or ODQ73381.1 or ODQ75322.1 or ODQ69191.1 or ODQ69510.1 or ODQ70419.1 or ODQ72007.1 or ODQ73381.1 or ODQ75322.1 or ODQ69191.1 or ODQ69510.1 or ODQ70419.1 or ODQ72007.1 or ODQ73381.1 or ODQ75322.1
   Note: Included by getModelFromHomology

7. Aminobutyraldehyde dehydrogenase, EC 1.2.1.5
   4-aminobutanal + H2O + NAD => gamma-aminobutyrate + 2 H+ + NADH  (mitochondrion)
   Genes: ODQ69191.1 or ODQ69510.1 or ODQ70419.1 or ODQ71777.1 or ODQ72007.1 or ODQ73381.1 or ODQ75322.1 or ODQ69510.1 or ODQ70419.1 or ODQ72007.1 or ODQ73381.1 or ODQ75322.1 or ODQ69191.1 or ODQ69510.1 or ODQ70419.1 or ODQ72007.1 or ODQ73381.1 or ODQ75322.1 or ODQ69191.1 or ODQ69510.1 or ODQ70419.1 or ODQ72007.1 or ODQ73381.1 or ODQ75322.1
   Note: Included by getModelFromHomology

8. saccharopine dehydrogenase (NADP, L-glutamate forming), EC 1.5.1.10
   H+ + L-allysine + L-glutamate + NADPH => H2O + L-saccharopine + NADP(+)  (cytoplasm)
   Genes: ODQ73895.1 or ODQ74455.1 or ODQ76371.1
   Note: Included by getModelFromHomology

9. saccharopine dehydrogenase (NAD, L-lysine forming), EC 1.5.1.7
   H2O + L-saccharopine + NAD => 2-oxoglutarate + H+ + L-lysine + NADH  (cytoplasm)
   Genes: ODQ71335.1
   Note: Included by getModelFromHomology

10. aldehyde dehydrogenase (acetaldehyde, NADP), EC 1.2.1.4
   acetaldehyde + H2O + NADP(+) => acetate + 2 H+ + NADPH  (cytoplasm)
   Genes: ODQ69510.1 or ODQ70419.1 or ODQ72007.1 or ODQ73381.1 or ODQ75322.1 or ODQ69191.1 or ODQ69510.1 or ODQ70419.1 or ODQ72007.1 or ODQ73381.1 or ODQ75322.1 or ODQ69191.1 or ODQ69510.1 or ODQ70419.1 or ODQ72007.1 or ODQ73381.1 or ODQ75322.1
   Note: Included by getModelFromHomology

11. aldehyde dehydrogenase (indole-3-acetaldehyde, NADP), EC 1.2.1.4
   H2O + indol-3-ylacetaldehyde + NADP(+) => 2 H+ + indole-3-acetate + NADPH  (cytoplasm)
   Genes: ODQ69510.1 or ODQ70419.1 or ODQ72007.1 or ODQ73381.1 or ODQ75322.1 or ODQ69191.1 or ODQ69510.1 or ODQ70419.1 or ODQ72007.1 or ODQ73381.1 or ODQ75322.1 or ODQ69191.1 or ODQ69510.1 or ODQ70419.1 or ODQ72007.1 or ODQ73381.1 or ODQ75322.1
   Note: Included by getModelFromHomology

12. succinate-semialdehyde dehydrogenase (NADP), EC 1.2.1.16
   H2O + NADP(+) + succinic semialdehyde => 2 H+ + NADPH + succinate  (cytoplasm)
   Genes: ODQ69191.1 or ODQ69510.1 or ODQ70419.1 or ODQ71777.1 or ODQ72007.1 or ODQ73381.1 or ODQ75322.1
   Note: Included by getModelFromHomology

13. 2-oxoadipate dehydrogenase, EC 1.3.8.6
   2-oxoadipic acid + CoA + NAD => glutaryl-CoA + CO2 + NADH  (mitochondrion)
   Genes: ODQ69228.1
   Note: Included by getModelFromHomology

14. crotonyl-CoA hydratase, EC 4.2.1.17
   crotonoyl-CoA + H2O <=> (S)-3-hydroxybutanoyl-CoA  (mitochondrion)
   Genes: ODQ69730.1 or ODQ69730.1
   Note: Included by getModelFromHomology

15. (S)-3-Hydroxybutanoyl-CoA oxidoreductase, EC 1.1.1.35
   (S)-3-hydroxybutanoyl-CoA + NAD => acetoacetyl-CoA + H+ + NADH  (mitochondrion)
   Genes: ODQ71633.1 or ODQ71633.1
   Note: Included by getModelFromHomology

16. glycine-cleavage complex (lipoamide), EC 1.2.4.2, 1.4.4.2, 1.8.1.4, 2.1.2.10, 2.3.1.61
   dihydrolipoamide + NAD => H+ + lipoamide + NADH  (mitochondrion)
   Genes: (ODQ72966.1 and ODQ76554.1 and ODQ74141.1) or (ODQ72966.1 and ODQ76554.1 and ODQ74141.1) or ODQ74141.1
   Note: Included by getModelFromHomology

17. oxoglutarate dehydrogenase (lipoamide), EC 1.2.4.2, 1.8.1.4, 2.3.1.61
   2-oxoglutarate + H+ + lipoamide => CO2 + S(8)-succinyldihydrolipoamide  (mitochondrion)
   Genes: ODQ72966.1 and ODQ76554.1 and ODQ74141.1
   Note: Included by getModelFromHomology

18. oxoglutarate dehydrogenase (dihydrolipoamide S-succinyltransferase), EC 1.2.4.2, 1.8.1.4, 2.3.1.61
   CoA + S(8)-succinyldihydrolipoamide => dihydrolipoamide + succinyl-CoA  (mitochondrion)
   Genes: ODQ72966.1 and ODQ76554.1 and ODQ74141.1
   Note: Included by getModelFromHomology